A KEGG organism pathway
Organism: Staphylococcus aureus subsp. aureus USA300_TCH1516 (CA-MRSA) (Prokaryotes > Bacteria > Bacilli > Staphylococcus)
The steps and any description are KEGG's general ones. This genome's genes are matched to them by orthology.

[Reactions]
- 4-Aminobutanoate <=> Succinate semialdehyde. 4-Aminobutanoate + 2-Oxoglutarate <=> Succinate semialdehyde + L-Glutamate (R01648, EC 2.6.1.19). Catalysed by 4-aminobutyrate aminotransferase: USA300HOU_2596.
- L-Glutamate <=> Ammonia + 2-Oxoglutarate. L-Glutamate + NAD+ + H2O <=> 2-Oxoglutarate + Ammonia + NADH + H+ (R00243, EC 1.4.1.2). Catalysed by glutamate dehydrogenase: gudB (USA300HOU_0917).
- L-Glutamate <=> Ammonia + 2-Oxoglutarate. L-Glutamate + NADP+ + H2O <=> 2-Oxoglutarate + Ammonia + NADPH + H+ (R00248, EC 1.4.1.13). Catalysed by glutamate synthase (NADPH) large chain: gltB1 (USA300HOU_0472); glutamate synthase (NADPH) small chain: gltD (USA300HOU_0473).
- L-Glutamine + 2-Oxoglutarate => L-Glutamate. 2 L-Glutamate + NADP+ <=> L-Glutamine + 2-Oxoglutarate + NADPH + H+ (R00114, EC 1.4.1.13). Catalysed by glutamate synthase (NADPH) large chain: gltB1; glutamate synthase (NADPH) small chain: gltD.
- L-Glutamate => L-Glutamine. ATP + L-Glutamate + Ammonia <=> ADP + Orthophosphate + L-Glutamine (R00253, EC 6.3.1.2). Catalysed by glutamine synthetase: glnA (USA300HOU_1240).
- L-Glutamine => Ammonia + L-Glutamate. L-Glutamine + H2O <=> L-Glutamate + Ammonia (R00256, EC 3.5.1.2, 6.3.5.5). Catalysed by carbamoyl-phosphate synthase large subunit: carB (USA300HOU_1141); carbamoyl-phosphate synthase small subunit: carA (USA300HOU_1140); phosphoribosylformylglycinamidine synthase subunit PurQ / glutaminase: purQ (USA300HOU_1013).
- L-Glutamine => Carbamoyl phosphate. 2 ATP + L-Glutamine + HCO3- + H2O <=> 2 ADP + Orthophosphate + L-Glutamate + Carbamoyl phosphate (R00575, EC 6.3.5.5). Catalysed by carbamoyl-phosphate synthase large subunit: carB; carbamoyl-phosphate synthase small subunit: carA.
- 2-Oxoglutaramate => 2-Oxoglutarate. 2-Oxoglutaramate + H2O <=> 2-Oxoglutarate + Ammonia (R00269, EC 3.5.1.3). Catalysed by omega-amidase: USA300HOU_2029.
- L-Glutamine => D-Glucosamine 6-phosphate. L-Glutamine + D-Fructose 6-phosphate <=> L-Glutamate + D-Glucosamine 6-phosphate (R00768, EC 2.6.1.16). Catalysed by glutamine---fructose-6-phosphate transaminase (isomerizing): glmS (USA300HOU_2145).
- L-Glutamine => 5-Phosphoribosylamine. 5-Phosphoribosylamine + Diphosphate + L-Glutamate <=> L-Glutamine + 5-Phospho-alpha-D-ribose 1-diphosphate + H2O (R01072, EC 2.4.2.14). Catalysed by amidophosphoribosyltransferase: purF (USA300HOU_1015).
- (S)-1-Pyrroline-5-carboxylate <=> L-Glutamate. (S)-1-Pyrroline-5-carboxylate + NAD+ + 2 H2O <=> L-Glutamate + NADH + H+ (R00707, EC 1.2.1.88). Catalysed by 1-pyrroline-5-carboxylate dehydrogenase: USA300HOU_2549.
- (S)-1-Pyrroline-5-carboxylate <=> L-Glutamate. (S)-1-Pyrroline-5-carboxylate + NADP+ + 2 H2O <=> L-Glutamate + NADPH + H+ (R00708, EC 1.2.1.88). Catalysed by 1-pyrroline-5-carboxylate dehydrogenase: USA300HOU_2549.
- Pyruvate => L-Alanine. L-Alanine + NAD+ + H2O <=> Pyruvate + Ammonia + NADH + H+ (R00396, EC 1.4.1.1). Catalysed by alanine dehydrogenase: ald1 (USA300HOU_1376), ald (USA300HOU_1696).
- 2-Oxosuccinamate => Oxaloacetate. 2-Oxosuccinamate + H2O <=> Oxaloacetate + Ammonia (R00348, EC 3.5.1.3). Catalysed by omega-amidase: USA300HOU_2029.
- L-Asparagine => L-Aspartate. L-Asparagine + H2O <=> L-Aspartate + Ammonia (R00485, EC 3.5.1.1). Catalysed by L-asparaginase: aspG (USA300HOU_1416).
- L-Aspartate => N6-(1,2-Dicarboxyethyl)-AMP. GTP + IMP + L-Aspartate <=> GDP + Orthophosphate + N6-(1,2-Dicarboxyethyl)-AMP (R01135, EC 6.3.4.4). Catalysed by adenylosuccinate synthase: purA (USA300HOU_0017).
- N6-(1,2-Dicarboxyethyl)-AMP => Fumarate. N6-(1,2-Dicarboxyethyl)-AMP <=> Fumarate + AMP (R01083, EC 4.3.2.2). Catalysed by adenylosuccinate lyase: purB (USA300HOU_1909).
- L-Aspartate => N-Carbamoyl-L-aspartate. Carbamoyl phosphate + L-Aspartate <=> Orthophosphate + N-Carbamoyl-L-aspartate (R01397, EC 2.1.3.2). Catalysed by aspartate carbamoyltransferase catalytic subunit: pyrB (USA300HOU_1138).
- L-Aspartate => N-(L-Arginino)succinate. ATP + L-Citrulline + L-Aspartate <=> AMP + Diphosphate + N-(L-Arginino)succinate (R01954, EC 6.3.4.5). Catalysed by argininosuccinate synthase: argG (USA300HOU_0920).
- N-(L-Arginino)succinate => Fumarate. N-(L-Arginino)succinate <=> Fumarate + L-Arginine (R01086, EC 4.3.2.1). Catalysed by argininosuccinate lyase: argH (USA300HOU_0919).

The pathway described above: Alanine, aspartate and glutamate metabolism - Staphylococcus aureus subsp. aureus USA300_TCH1516 (CA-MRSA)
KEGG pathway sax00250
Class: Metabolism > Amino acid metabolism
